Alanine and aspartate metabolism in Stenotrophomonas maltophilia ISMMS3
Subsystem of AGORA2 Stenotrophomonas maltophilia ISMMS3, a genome-scale metabolic model of Stenotrophomonas maltophilia ISMMS3, version 2.01. It holds 9 reactions and 10 genes.

reaction | equation | compartment | EC | gene rule | PMID
ALAR: Alanine Racemase | L-alanine <-> D-alanine | cytosol | 5.1.1.1 | Stenotrophomonas_maltophilia_ISMMS3__.RAST.CDS.481 | -
ALAALA: D-alanine--D-alanine ligase (EC 6.3.2.4) | 2 D-alanine + ATP -> ADP + D-Alanyl-D-alanine + H+ + phosphate | cytosol | 6.3.2.4 | - | -
DAAD: D-Amino acid dehydrogenase | D-alanine + FAD + H2O -> FADH2 + Ammonium + Pyruvate | cytosol | 1.4.99.1 | Stenotrophomonas_maltophilia_ISMMS3__.RAST.CDS.480 or Stenotrophomonas_maltophilia_ISMMS3__.RAST.CDS.3203 | -
L_ALAOPAT: ala-L[c]:3-oxopropanoate aminotransferase | 2-methyl-3-oxopropanoate + L-alanine <-> (S)-3-aminoisobutyric acid + Pyruvate | cytosol | 2.6.1.18 | Stenotrophomonas_maltophilia_ISMMS3__.RAST.CDS.1472 | -
ARGSS: Argininosuccinate Synthase | L-aspartate + ATP + L-citrulline -> AMP + N(omega)-(L-Arginino)succinate + H+ + Diphosphate | cytosol | 6.3.4.5 | Stenotrophomonas_maltophilia_ISMMS3__.RAST.CDS.3038 | -
ARGSL: Argininosuccinate Lyase | N(omega)-(L-Arginino)succinate <-> L-arginine + Fumarate | cytosol | 4.3.2.1 | Stenotrophomonas_maltophilia_ISMMS3__.RAST.CDS.3033 | -
ASNS1: Asparagine Synthase (Glutamine-Hydrolysing) | L-aspartate + ATP + L-glutamine + H2O -> AMP + L-asparagine + L-glutamate + H+ + Diphosphate | cytosol | 6.3.5.4 | Stenotrophomonas_maltophilia_ISMMS3__.RAST.CDS.1424 or Stenotrophomonas_maltophilia_ISMMS3__.RAST.CDS.512 or Stenotrophomonas_maltophilia_ISMMS3__.RAST.CDS.2945 | -
ASPTA: Aspartate Transaminase | 2-Oxoglutarate + L-aspartate <-> L-glutamate + Oxaloacetate | cytosol | 2.6.1.1 | Stenotrophomonas_maltophilia_ISMMS3__.RAST.CDS.2077 | -
ASPT: L-aspartase | L-aspartate -> Fumarate + Ammonium | cytosol | 4.3.1.1 | - | -